iEde2091 (ssbio/E_dermatitidis_model): Glutathione metabolism
Organism: an organism or community that the file does not name
6 reactions.
The model file names no subsystems; reactions are grouped by the subsystem or pathway that their identifiers have in BiGG, VMH, KEGG or MetaCyc, so a group may be only a fragment of its pathway.

reaction | equation | compartment | EC | gene rule | PMID
R00267__im: Isocitrate:NADP+ oxidoreductase (decarboxylating) | NADP + Isocitrate → H+ + NADPH + CO2 + 2-Oxoglutarate | mitochondrial intermembrane space | - | - | -
R00267__c: Isocitrate:NADP+ oxidoreductase (decarboxylating) | NADP + Isocitrate → H+ + CO2 + NADPH + 2-Oxoglutarate | cytosol | - | - | -
R08363__c: 2'-deoxyribonucleoside-diphosphate:tryparedoxin-disulfide | H2O + 2'-Deoxyribonucleoside diphosphate + Tryparedoxin disulfide ⇌ Ribonucleoside diphosphate + Tryparedoxin | cytosol | - | - | -
R08364__c: 2'-deoxyribonucleoside-diphosphate:trypanothione-disulfide | H2O + 2'-Deoxyribonucleoside diphosphate + TSST ⇌ Ribonucleoside diphosphate + TSH | cytosol | - | - | -
R00115__im: glutathione:NADP+ oxidoreductase | H+ + NADPH + Oxidized glutathione → NADP + 2 GSH | mitochondrial intermembrane space | - | - | -
R00274__im: Glutathione:hydrogen-peroxide oxidoreductase | 2 GSH + H2O2 ⇌ 2 H2O + Oxidized glutathione | mitochondrial intermembrane space | - | - | -